iSynCJ816 (hongzhonglu/AlphaGEM): Fatty acid biosynthesis
Organism: an organism or community that the file does not name
28 reactions and 11 genes.
The model file names no subsystems; reactions are grouped by the subsystem or pathway that their identifiers have in BiGG, VMH, KEGG or MetaCyc, so a group may be only a fragment of its pathway.

reaction | equation | compartment | EC | gene rule | PMID
3-hydroxyacyl-[acyl-carrier-protein] dehydratase (n-C4:0) | (R)-3-Hydroxybutanoyl-[acyl-carrier protein] -> But-2-enoyl-[acyl-carrier protein] + H2O | cytosol | - | fabZ [SGL_RS08755] | -
3-oxoacyl-[acyl-carrier-protein] reductase (n-C4:0) | (R)-3-Hydroxybutanoyl-[acyl-carrier protein] + NADP+ <-> Acetoacetyl-ACP + H+ + NADPH | cytosol | - | fabG [SGL_RS07245] or SGL_RS12965 or Sll5079 [sll5079] | -
Glycerol-3-phosphate acyltransferase (C18 1) | Glycerol 3-phosphate + Cis-octadec-9-enoyl-[acyl-carrier protein] (n-C18 1) -> 1-octadec-9-enoyl-sn-glycerol 3-phosphate + Acyl carrier protein | cytosol | - | SGL_RS04070 or plsY [SGL_RS09225] | -
1-octadec-enoyl-sn-glycerol 3-phosphate O-acyltransferase (n-C18 1) | 1-octadec-9-enoyl-sn-glycerol 3-phosphate + Cis-octadec-9-enoyl-[acyl-carrier protein] (n-C18 1) -> Acyl carrier protein + 1,2-dioctadec-9-enoyl-sn-glycerol 3-phosphate | cytosol | - | SGL_RS12400 | -
CDP-diacylglycerol synthetase (n-C18 1) | CTP C9H12N3O14P3 + H+ + 1,2-dioctadec-9-enoyl-sn-glycerol 3-phosphate -> CDP-1,2-dioctadec-9-enoylglycerol + Diphosphate | cytosol | - | SGL_RS07110 | -
Phosphatidylglycerol synthase (n-C18 1) | CDP-1,2-dioctadec-9-enoylglycerol + Glycerol 3-phosphate -> CMP C9H12N3O8P + H+ + Phosphatidylglycerophosphate (dioctadec-9-enoyl, n-C18 1) | cytosol | - | pgsA [SGL_RS11680] | -
Phosphatidylglycerol phosphate phosphatase (n-C18 1) | H2O + Phosphatidylglycerophosphate (dioctadec-9-enoyl, n-C18 1) -> Phosphatidylglycerol (dioctadec-9-enoyl, n-C18 1) + Phosphate | cytosol | - | - | -
Glycerol-3-phosphate acyltransferase (C18 2) | Glycerol 3-phosphate + Linoleoyl-ACP (n-C18 2ACP) -> 1-octadec-9-12-dienoyl-sn-glycerol 3-phosphate + Acyl carrier protein | cytosol | - | SGL_RS04070 or plsY [SGL_RS09225] | -
1-octadec-enoyl-sn-glycerol 3-phosphate O-acyltransferase (n-C18 2) | 1-octadec-9-12-dienoyl-sn-glycerol 3-phosphate + Linoleoyl-ACP (n-C18 2ACP) -> Acyl carrier protein + 1,2-dioctadec-9-12-dienoyl-sn-glycerol 3-phosphate | cytosol | - | SGL_RS12400 | -
CDP-diacylglycerol synthetase (n-C18 2) | CTP C9H12N3O14P3 + H+ + 1,2-dioctadec-9-12-dienoyl-sn-glycerol 3-phosphate -> CDP-1,2-dioctadec-9-12-dienoylglycerol + Diphosphate | cytosol | - | SGL_RS07110 | -
Phosphatidylglycerol synthase (n-C18 2) | CDP-1,2-dioctadec-9-12-dienoylglycerol + Glycerol 3-phosphate -> CMP C9H12N3O8P + H+ + Phosphatidylglycerophosphate (dioctadec-9-12-dienoyl, n-C18 2) | cytosol | - | pgsA [SGL_RS11680] | -
Phosphatidylglycerol phosphate phosphatase (n-C18 2) | H2O + Phosphatidylglycerophosphate (dioctadec-9-12-dienoyl, n-C18 2) -> Phosphatidylglycerol (dioctadec-9-12-dienoyl, n-C18 2) + Phosphate | cytosol | - | - | -
Glycerol-3-phosphate acyltransferase (C18 3) | Glycerol 3-phosphate + OctadecatetraenoilACP -> 1-octadec-6-9-12-15-tetraenoyl-sn-glycerol 3-phosphate + Acyl carrier protein | cytosol | - | SGL_RS04070 or plsY [SGL_RS09225] | -
1-octadec-enoyl-sn-glycerol 3-phosphate O-acyltransferase (n-C18 4) | 1-octadec-6-9-12-15-tetraenoyl-sn-glycerol 3-phosphate + OctadecatetraenoilACP -> Acyl carrier protein + 1,2-dioctadec-6-9-12-15-tetraenoyl-sn-glycerol 3-phosphate | cytosol | - | SGL_RS12400 | -
CDP-diacylglycerol synthetase (n-C18 4) | CTP C9H12N3O14P3 + H+ + 1,2-dioctadec-6-9-12-15-tetraenoyl-sn-glycerol 3-phosphate -> CDP-1,2-dioctadec-6-9-12-15-tetraenoylglycerol + Diphosphate | cytosol | - | SGL_RS07110 | -
Phosphatidylglycerol synthase (n-C18 4) | CDP-1,2-dioctadec-6-9-12-15-tetraenoylglycerol + Glycerol 3-phosphate -> CMP C9H12N3O8P + H+ + Phosphatidylglycerophosphate (dioctadec-6-9-12-15-tetraenoyl, n-C18 4) | cytosol | - | pgsA [SGL_RS11680] | -
Phosphatidylglycerol phosphate phosphatase (n-C18 4) | H2O + Phosphatidylglycerophosphate (dioctadec-6-9-12-15-tetraenoyl, n-C18 4) -> Phosphatidylglycerol (dioctadec-6-9-12-15-tetraenoyl, n-C18 4) + Phosphate | cytosol | - | - | -
Glycerol-3-phosphate acyltransferase (C18 3) | Glycerol 3-phosphate + A-lineloyl-ACP (n-C18 3ACP) -> 1-octadec-9-12-15-trienoyl-sn-glycerol 3-phosphate + Acyl carrier protein | cytosol | - | SGL_RS04070 or plsY [SGL_RS09225] | -
Glycerol-3-phosphate acyltransferase (C18 4) | Glycerol 3-phosphate + G-linolenoilACP -> 1-octadec-6-9-12trienoyl-sn-glycerol 3-phosphate + Acyl carrier protein | cytosol | - | SGL_RS04070 or plsY [SGL_RS09225] | -
1-octadec-enoyl-sn-glycerol 3-phosphate O-acyltransferase (n-C18 3) | 1-octadec-6-9-12trienoyl-sn-glycerol 3-phosphate + G-linolenoilACP -> Acyl carrier protein + 1,2-dioctadec-6-9-12-trienoyl-sn-glycerol 3-phosphate | cytosol | - | SGL_RS12400 | -
CDP-diacylglycerol synthetase (n-C18 3) | CTP C9H12N3O14P3 + H+ + 1,2-dioctadec-6-9-12-trienoyl-sn-glycerol 3-phosphate -> CDP-1,2-dioctadec-6-9-12-trienoylglycerol + Diphosphate | cytosol | - | SGL_RS07110 | -
Phosphatidylglycerol synthase (n-C18 3) | CDP-1,2-dioctadec-6-9-12-trienoylglycerol + Glycerol 3-phosphate -> CMP C9H12N3O8P + H+ + Phosphatidylglycerophosphate (dioctadec-6-9-12-trienoyl, n-C18 3) | cytosol | - | pgsA [SGL_RS11680] | -
Phosphatidylglycerol phosphate phosphatase (n-C18 3) | H2O + Phosphatidylglycerophosphate (dioctadec-6-9-12-trienoyl, n-C18 3) -> Phosphatidylglycerol (dioctadec-6-9-12-trienoyl, n-C18 3) + Phosphate | cytosol | - | - | -
CDP-diacylglycerol synthetase (n-C18 3) | CTP C9H12N3O14P3 + H+ + 1,2-dioctadec-9-12-15-trienoyl-sn-glycerol 3-phosphate -> CDP-1,2-dioctadec-9-12-15-trienoylglycerol + Diphosphate | cytosol | - | SGL_RS07110 | -
Phosphatidylglycerol synthase (n-C18 3) | CDP-1,2-dioctadec-9-12-15-trienoylglycerol + Glycerol 3-phosphate -> CMP C9H12N3O8P + H+ + Phosphatidylglycerophosphate (dioctadec-9-12-15-trienoyl, n-C18 3) | cytosol | - | pgsA [SGL_RS11680] | -
Phosphatidylglycerol phosphate phosphatase (n-C18 3) | H2O + Phosphatidylglycerophosphate (dioctadec-9-12-15-trienoyl, n-C18 3) -> Phosphatidylglycerol (dioctadec-9-12-15-trienoyl, n-C18 3) + Phosphate | cytosol | - | - | -
Aldehyde reductase octadecanal NADP | H+ + NADPH + Octadecanoyl-ACP (n-C18:0ACP) -> Octadecanal + Acyl carrier protein + NADP+ | cytosol | - | SYNPCC7942_RS08140 | -
Aldehyde decarbonylase- C17 forming | H+ + 2 NADPH + O2 + Octadecanal -> Formate + H2O + Heptadecane + 2 NADP+ | cytosol | - | SYNPCC7942_RS08135 | -